P. pastoris model iMT1026 v3 (Ampholyt/ppa-yli-comparison), a genome-scale metabolic model of Komagataella phaffii GS115: subsystems with one or two reactions

Pantothenate and COA Biosynthesis
- H+ + ATP + Pantetheine 4'-phosphate -> Diphosphate + Dephospho-CoA in the mitochondria. panthetheine-phosphate adenylyltransferase (EC 2.7.7.3), no gene assigned.

Asparagine metabolism
- H2O + L-Asparagine -> Ammonium + L-Aspartate in the extracellular space. L-asparaginase, extracellular (EC 3.5.1.1), encoded by PAS_chr2-2_0481.
- H2O + L-Asparagine -> Ammonium + L-Aspartate in the cytosol. L-asparaginase (EC 3.5.1.1), encoded by PAS_chr3_0591 or PAS_chr2-2_0481.

Nitrogen Metabolism
- ATP + Bicarbonate + Urea <-> H+ + Phosphate + Allophanate + ADP in the cytosol. urea carboxylase (EC 6.3.4.6), encoded by PAS_chr4_0173.
- H2O + 3 H+ + Allophanate -> 2 CO2 + 2 Ammonium in the cytosol. allophanate hydrolase (EC 3.5.1.54), encoded by PAS_chr4_0173.